Plastoquinone biosynthesis in an organism or community that the file does not name
Subsystem of Model Exported from COBRA Toolbox (emilpaulitz/PCM), a genome-scale metabolic model of an organism or community that the file does not name. It holds 5 reactions and 10 genes.

1. L-tyrosine:2-oxoglutarate aminotransferase, EC 2.6.1.1, 2.6.1.9
   alpha-Ketoglutarate, 2-Oxoglutarate + H+, proton + L-Tyrosine <=> Glutamate + 3-(4-Hydroxyphenyl)pyruvate  (chloroplast)
   Genes: AT4G31990 or AT5G11520 or AT1G71920 or AT5G10330 or AT2G22250

2. 4-hydroxyphenylpyruvate:oxygen oxidoreductase (hydroxylating,decarboxylating); 1.13.11.27
   O2, oxygen + 3-(4-Hydroxyphenyl)pyruvate => CO2, carbon dioxide + Homogentisate  (chloroplast)
   Genes: AT1G06570

3. all-trans-nonaprenyl-diphosphate:homogentisate nonaprenyltransferase (decarboxylating); 2.5.1.117
   all-trans-Nonaprenyl diphosphate + Homogentisate <=> CO2, carbon dioxide + Diphosphate, Pyrophosphate + 3 H+, proton + 2-Methyl-6-solanyl-1,4-benzoquinol  (chloroplast)
   Genes: AT3G11945

4. geranylgeranyl-diphosphate:isopentenyl-diphosphate transtransferase (adding 5 isopentenyl units; 2.5.1.85
   3 H+, proton + 5 [PR0101] Isopentenyl_diphosphate + Geranylgeranyl_diphosphate => 5 Diphosphate, Pyrophosphate + all-trans-Nonaprenyl diphosphate  (chloroplast)
   Genes: AT1G17050 or AT1G78510

5. S-adenosyl-L-methionine:2-methyl-6-solanyl-1,4-benzoquinol C3-methyltransferase, EC 2.1.1.295
   S-Adenosylmethionine + 2-Methyl-6-solanyl-1,4-benzoquinol => Adenosylhomocysteine + H+, proton + Plastoquinol-9  (chloroplast)
   Genes: AT3G63410

Genes: AT4G31990, AT5G11520, AT1G71920, AT5G10330, AT2G22250, AT1G17050, AT1G78510, AT3G63410, AT3G11945, AT1G06570